ethanolamine utilization in an organism or community that the file does not name
Subsystem of MGYG000311580.gff (ParkinsonLab/ChickenGIT_modeling), a genome-scale metabolic model of an organism or community that the file does not name. It holds 21 reactions and 7 genes.

1. ATP:acetate phosphotransferase (rxn00225_c0), EC 2.7.2.1
   ATP + Acetate <-> ADP + Acetylphosphate  (cytosol)
   Genes: MGYG000311580_20_39319_38120

2. acetyl-CoA:phosphate acetyltransferase (rxn00173_c0), EC 2.3.1.8
   Phosphate + Acetyl-CoA <-> CoA + Acetylphosphate  (cytosol)
   Genes: MGYG000311580_20_40347_39346

3. Ethanol:NAD+ oxidoreductase (rxn00543_c0), EC 1.1.1.1
   NAD + Ethanol <-> H+ + NADH + Acetaldehyde  (cytosol)
   Genes: MGYG000311580_15_29654_27033

4. acetaldehyde:NAD+ oxidoreductase (CoA-acetylating) (rxn00171_c0), EC 1.2.1.10
   NAD + CoA + Acetaldehyde <-> H+ + Acetyl-CoA + NADH  (cytosol)
   Genes: MGYG000311580_15_29666_27093

5. Glycerol:NAD+ oxidoreductase (rxn00763_c0), EC 1.1.1.1
   NAD + Glycerol <-> H+ + NADH + D-Glyceraldehyde  (cytosol)
   Genes: MGYG000311580_15_29654_27033 or MGYG000311580_16_42702_41866

6. butanal:NAD+ oxidoreductase (CoA-acylating) (rxn00869_c0), EC 1.2.1.57
   NAD + CoA + Butanal <-> H+ + NADH + Butyryl-CoA  (cytosol)
   Genes: MGYG000311580_15_29660_27102

7. Retinol:NAD+ oxidoreductase (rxn01530_c0), EC 1.1.1.1
   NAD + Retinol <-> H+ + NADH + Retinal  (cytosol)
   Genes: MGYG000311580_15_29654_27033

8. Propane-1,3-diol:NAD+ 1-oxidoreductase (rxn01710_c0), EC 1.1.1.1
   H+ + NADH + Propanal <-> NAD + Optal  (cytosol)
   Genes: MGYG000311580_15_29654_27033 or MGYG000311580_24_28456_27317

9. Phenylethylalcohol:NAD+ oxidoreductase (rxn01902_c0), EC 1.1.1.1
   NAD + 2-phenylethanol <-> H+ + NADH + alpha-Tolualdehyde  (cytosol)
   Genes: MGYG000311580_15_29654_27033

10. 4-Hydroxyphenylethanol:NAD+ oxidoreductase (rxn02996_c0), EC 1.1.1.1
   NAD + Tyrosol <-> H+ + NADH + 4-Hydroxyphenylacetaldehyde  (cytosol)
   Genes: MGYG000311580_15_29654_27033

11. rxn03282 (rxn03282_c0), EC 1.1.1.1
   NAD + 5beta-Cholestane-3alpha,7alpha,26-triol <-> H+ + NADH + 3alpha,7alpha-Dihydroxy-5beta-cholestan-26-al  (cytosol)
   Genes: MGYG000311580_15_29654_27033

12. 3,4-Dihydroxyphenylethyleneglycol:NAD+ oxidoreductase (rxn03333_c0), EC 1.1.1.1
   NAD + 3,4-Dihydroxyphenylethyleneglycol <-> H+ + NADH + 3,4-Dihydroxymandelaldehyde  (cytosol)
   Genes: MGYG000311580_15_29654_27033

13. 3-Methylbutanol:NAD(P) oxidoreductase (rxn03955_c0), EC 1.1.1.1
   NAD + Isoamyl alcohol <-> H+ + NADH + 3-Methylbutanal  (cytosol)
   Genes: MGYG000311580_15_29654_27033

14. 1-hydroxymethylnaphthalene:NAD+ oxidoreductase (rxn04726_c0), EC 1.1.1.1
   NAD + 1-Naphthalenemethanol <-> H+ + NADH + 1-Naphthaldehyde  (cytosol)
   Genes: MGYG000311580_15_29654_27033

15. (2-naphthyl)methanol:NAD+ oxidoreductase (rxn04736_c0), EC 1.1.1.1
   NAD + (2-Naphthyl)methanol <-> H+ + NADH + 2-Naphthaldehyde  (cytosol)
   Genes: MGYG000311580_15_29654_27033

16. Trichloroethanol:NAD+ oxidoreductase (rxn04908_c0), EC 1.1.1.1
   H+ + NADH + Chloral hydrate -> H2O + NAD + Trichloroethanol  (cytosol)
   Genes: MGYG000311580_15_29654_27033

17. alcophosphamide:NAD+ oxidoreductase (rxn11809_c0), EC 1.1.1.1
   H+ + NADH + Aldophosphamide <-> NAD + Alcophosphamide  (cytosol)
   Genes: MGYG000311580_15_29654_27033

18. 2-phenyl-1,3-propanediol monocarbamate:NAD+ oxidoreductase (rxn11834_c0), EC 1.1.1.1
   NAD + 2-Phenyl-1,3-propanediol monocarbamate <-> H+ + NADH + 3-Carbamoyl-2-phenylpropionaldehyde  (cytosol)
   Genes: MGYG000311580_15_29654_27033

19. 4-hydroxy-5-phenyltetrahydro-1,3-oxazin-2-one:NAD+ oxidoreductase (rxn11838_c0), EC 1.1.1.1
   NAD + 4-Hydroxy-5-phenyltetrahydro-1,3-oxazin-2-one <-> H+ + NADH + 5-Phenyl-1,3-oxazinane-2,4-dione  (cytosol)
   Genes: MGYG000311580_15_29654_27033

20. trans-3-Chloro-2-propene-1-ol:NAD+ oxidoreductase (rxn14054_c0), EC 1.1.1.1
   NAD + trans-3-Chloro-2-propene-1-ol <-> H+ + NADH + 3-Chloroallyl aldehyde  (cytosol)
   Genes: MGYG000311580_15_29654_27033

21. cis-3-Chloro-2-propene-1-ol:NAD+ oxidoreductase (rxn14089_c0), EC 1.1.1.1
   NAD + cis-3-Chloro-2-propene-1-ol <-> H+ + NADH + cis-3-Chloroallyl aldehyde  (cytosol)
   Genes: MGYG000311580_15_29654_27033